Purine metabolism - Variovorax sp. PAMC28562
KEGG pathway vax00230
Organism: Variovorax sp. PAMC28562 (Prokaryotes > Bacteria > Betaproteobacteria > Variovorax)
Genes are placed on KEGG's reference pathway by orthology. The organism may not use every step.
Class: Metabolism > Nucleotide metabolism

## De novo purine biosynthesis, PRPP + glutamine => IMP (module M00048, complete in this genome)
1) 5-Phospho-alpha-D-ribose 1-diphosphate + L-Glutamine => 5-Phosphoribosylamine. 5-Phosphoribosylamine + Diphosphate + L-Glutamate <=> L-Glutamine + 5-Phospho-alpha-D-ribose 1-diphosphate + H2O (R01072, EC 2.4.2.14). Catalysed by amidophosphoribosyltransferase: purF (H7F36_11680).
2) 5-Phosphoribosylamine => 5'-Phosphoribosylglycinamide. ATP + 5-Phosphoribosylamine + Glycine <=> ADP + Orthophosphate + 5'-Phosphoribosylglycinamide (R04144, EC 6.3.4.13). Catalysed by phosphoribosylamine---glycine ligase: purD (H7F36_18275).
3) 5'-Phosphoribosylglycinamide => 5'-Phosphoribosyl-N-formylglycinamide. 10-Formyltetrahydrofolate + 5'-Phosphoribosylglycinamide <=> Tetrahydrofolate + 5'-Phosphoribosyl-N-formylglycinamide (R04325, EC 2.1.2.2). Catalysed by phosphoribosylglycinamide formyltransferase 1: H7F36_00450. Alternatively: Formate + ATP + 5'-Phosphoribosylglycinamide <=> ADP + Orthophosphate + 5'-Phosphoribosyl-N-formylglycinamide (R06974, EC 6.3.1.21). Catalysed by phosphoribosylglycinamide formyltransferase 2: purT (H7F36_08180).
4) 5'-Phosphoribosyl-N-formylglycinamide => 2-(Formamido)-N1-(5'-phosphoribosyl)acetamidine. ATP + 5'-Phosphoribosyl-N-formylglycinamide + L-Glutamine + H2O <=> ADP + Orthophosphate + 2-(Formamido)-N1-(5'-phosphoribosyl)acetamidine + L-Glutamate (R04463, EC 6.3.5.3). Catalysed by phosphoribosylformylglycinamidine synthase: purL (H7F36_16540).
5) 2-(Formamido)-N1-(5'-phosphoribosyl)acetamidine => Aminoimidazole ribotide. ATP + 2-(Formamido)-N1-(5'-phosphoribosyl)acetamidine <=> ADP + Orthophosphate + Aminoimidazole ribotide (R04208, EC 6.3.3.1). Catalysed by phosphoribosylformylglycinamidine cyclo-ligase: H7F36_21450.
6) Aminoimidazole ribotide => 5-Carboxyamino-1-(5-phospho-D-ribosyl)imidazole. ATP + Aminoimidazole ribotide + HCO3- <=> ADP + Orthophosphate + 5-Carboxyamino-1-(5-phospho-D-ribosyl)imidazole (R07404, EC 6.3.4.18). Catalysed by 5-(carboxyamino)imidazole ribonucleotide synthase: H7F36_04565.
7) 5-Carboxyamino-1-(5-phospho-D-ribosyl)imidazole <=> 1-(5-Phospho-D-ribosyl)-5-amino-4-imidazolecarboxylate (R07405, EC 5.4.99.18). Catalysed by 5-(carboxyamino)imidazole ribonucleotide mutase: purE (H7F36_04570).
8) 1-(5-Phospho-D-ribosyl)-5-amino-4-imidazolecarboxylate <=> 1-(5'-Phosphoribosyl)-5-amino-4-(N-succinocarboxamide)-imidazole. ATP + 1-(5-Phospho-D-ribosyl)-5-amino-4-imidazolecarboxylate + L-Aspartate <=> ADP + Orthophosphate + 1-(5'-Phosphoribosyl)-5-amino-4-(N-succinocarboxamide)-imidazole (R04591, EC 6.3.2.6). Catalysed by phosphoribosylaminoimidazole-succinocarboxamide synthase: H7F36_04585.
9) 1-(5'-Phosphoribosyl)-5-amino-4-(N-succinocarboxamide)-imidazole <=> 1-(5'-Phosphoribosyl)-5-amino-4-imidazolecarboxamide. 1-(5'-Phosphoribosyl)-5-amino-4-(N-succinocarboxamide)-imidazole <=> Fumarate + 1-(5'-Phosphoribosyl)-5-amino-4-imidazolecarboxamide (R04559, EC 4.3.2.2). Catalysed by adenylosuccinate lyase: purB (H7F36_04860).
10) 1-(5'-Phosphoribosyl)-5-amino-4-imidazolecarboxamide => 1-(5'-Phosphoribosyl)-5-formamido-4-imidazolecarboxamide. 10-Formyltetrahydrofolate + 1-(5'-Phosphoribosyl)-5-amino-4-imidazolecarboxamide <=> Tetrahydrofolate + 1-(5'-Phosphoribosyl)-5-formamido-4-imidazolecarboxamide (R04560, EC 2.1.2.3). Catalysed by phosphoribosylaminoimidazolecarboxamide formyltransferase / IMP cyclohydrolase: purH (H7F36_01840).
11) 1-(5'-Phosphoribosyl)-5-formamido-4-imidazolecarboxamide <=> IMP. IMP + H2O <=> 1-(5'-Phosphoribosyl)-5-formamido-4-imidazolecarboxamide (R01127, EC 3.5.4.10). Catalysed by phosphoribosylaminoimidazolecarboxamide formyltransferase / IMP cyclohydrolase: purH.

## Adenine ribonucleotide degradation, AMP => Urate (module M00958, complete in this genome)
1) AMP => IMP. Reaction R00181. No gene is listed for this step.
2) IMP => Inosine. IMP + H2O <=> Inosine + Orthophosphate (R01126, EC 3.1.3.5). Catalysed by 5'-nucleotidase: H7F36_09570; 5'/3'-nucleotidase: surE (H7F36_21120).
3) From the substrate of step 1: AMP => Adenosine. AMP + H2O <=> Adenosine + Orthophosphate (R00183, EC 3.1.3.5). Catalysed by 5'-nucleotidase: H7F36_09570; 5'/3'-nucleotidase: surE.
4) Adenosine => Inosine. Adenosine + H2O <=> Inosine + Ammonia (R01560, EC 3.5.4.4). Catalysed by purine-nucleoside/S-methyl-5'-thioadenosine phosphorylase / adenosine deaminase: pgeF (H7F36_20575).
5) Inosine <=> Hypoxanthine. Inosine + Orthophosphate <=> Hypoxanthine + alpha-D-Ribose 1-phosphate (R01863, EC 2.4.2.1). Catalysed by purine-nucleoside/S-methyl-5'-thioadenosine phosphorylase / adenosine deaminase: pgeF; purine/pyrimidine-nucleoside phosphorylase: H7F36_11640.
6) Hypoxanthine => Xanthine. Hypoxanthine + NAD+ + H2O <=> Xanthine + NADH + H+ (R01768, EC 1.17.1.4). Catalysed by xanthine dehydrogenase YagR molybdenum-binding subunit: H7F36_10695; xanthine dehydrogenase YagS FAD-binding subunit: H7F36_10700; xanthine dehydrogenase small subunit: xdhA (H7F36_11255); xanthine dehydrogenase large subunit: xdhB (H7F36_11260); xanthine dehydrogenase YagT iron-sulfur-binding subunit: paoA (H7F36_10705).
7) Xanthine => Urate. Xanthine + NAD+ + H2O <=> Urate + NADH + H+ (R02103, EC 1.17.1.4). Catalysed by xanthine dehydrogenase YagR molybdenum-binding subunit: H7F36_10695; xanthine dehydrogenase YagS FAD-binding subunit: H7F36_10700; xanthine dehydrogenase small subunit: xdhA; xanthine dehydrogenase large subunit: xdhB; xanthine dehydrogenase YagT iron-sulfur-binding subunit: paoA.

## Guanine ribonucleotide biosynthesis, IMP => GDP,GTP (module M00050, complete in this genome)
1) IMP => Xanthosine 5'-phosphate. IMP + NAD+ + H2O <=> Xanthosine 5'-phosphate + NADH + H+ (R01130, EC 1.1.1.205). Catalysed by IMP dehydrogenase: guaB (H7F36_17875).
2) Xanthosine 5'-phosphate => GMP. ATP + Xanthosine 5'-phosphate + Ammonia <=> AMP + Diphosphate + GMP (R01230, EC 6.3.5.2). Catalysed by GMP synthase (glutamine-hydrolysing): guaA (H7F36_17870). Alternatively: ATP + Xanthosine 5'-phosphate + L-Glutamine + H2O <=> AMP + Diphosphate + GMP + L-Glutamate (R01231, EC 6.3.5.2). Catalysed by GMP synthase (glutamine-hydrolysing): guaA.
3) GMP <=> GDP. ATP + GMP <=> ADP + GDP (R00332, EC 2.7.4.8). Catalysed by guanylate kinase: gmk (H7F36_01185).
4) GDP <=> GTP. ATP + GDP <=> ADP + GTP (R00330, EC 2.7.4.6). Catalysed by nucleoside-diphosphate kinase: ndk (H7F36_20215).

## Adenine ribonucleotide biosynthesis, IMP => ADP,ATP (module M00049, complete in this genome)
1) IMP => N6-(1,2-Dicarboxyethyl)-AMP. GTP + IMP + L-Aspartate <=> GDP + Orthophosphate + N6-(1,2-Dicarboxyethyl)-AMP (R01135, EC 6.3.4.4). Catalysed by adenylosuccinate synthase: H7F36_20140.
2) N6-(1,2-Dicarboxyethyl)-AMP => AMP. N6-(1,2-Dicarboxyethyl)-AMP <=> Fumarate + AMP (R01083, EC 4.3.2.2). Catalysed by adenylosuccinate lyase: purB.
3) AMP <=> ADP. ATP + AMP <=> 2 ADP (R00127, EC 2.7.4.3). Catalysed by adenylate kinase: adk (H7F36_18580).
4) ADP <=> ATP. ATP + NDP <=> ADP + Nucleoside triphosphate (R00331, EC 2.7.4.6). Catalysed by nucleoside-diphosphate kinase: ndk.

## Deoxyribonucleotide biosynthesis, ADP/GDP/CDP/UDP => dATP/dGTP/dCTP/dUTP (module M00053, complete in this genome)
1) ADP => dADP. dADP + Thioredoxin disulfide + H2O <=> Thioredoxin + ADP (R02017, EC 1.17.4.1). Catalysed by ribonucleoside-diphosphate reductase alpha chain: H7F36_09225; ribonucleoside-diphosphate reductase beta chain: H7F36_09220.
2) dADP <=> dATP. ATP + dADP <=> ADP + dATP (R01137, EC 2.7.4.6). Catalysed by nucleoside-diphosphate kinase: ndk.
3) New starting compound: GDP => dGDP. dGDP + Thioredoxin disulfide + H2O <=> GDP + Thioredoxin (R02019, EC 1.17.4.1). Catalysed by ribonucleoside-diphosphate reductase alpha chain: H7F36_09225; ribonucleoside-diphosphate reductase beta chain: H7F36_09220.
4) dGDP <=> dGTP. ATP + dGDP <=> ADP + dGTP (R01857, EC 2.7.4.6). Catalysed by nucleoside-diphosphate kinase: ndk.
5) New starting compound: CDP => dCDP. dCDP + Thioredoxin disulfide + H2O <=> Thioredoxin + CDP (R02024, EC 1.17.4.1). Catalysed by ribonucleoside-diphosphate reductase alpha chain: H7F36_09225; ribonucleoside-diphosphate reductase beta chain: H7F36_09220.
6) dCDP => dCTP. ATP + dCDP <=> ADP + dCTP (R02326, EC 2.7.4.6). Catalysed by nucleoside-diphosphate kinase: ndk.
7) New starting compound: UDP => dUDP. dUDP + Thioredoxin disulfide + H2O <=> Thioredoxin + UDP (R02018, EC 1.17.4.1). Catalysed by ribonucleoside-diphosphate reductase alpha chain: H7F36_09225; ribonucleoside-diphosphate reductase beta chain: H7F36_09220.
8) dUDP => dUTP. ATP + dUDP <=> ADP + dUTP (R02331, EC 2.7.4.6). Catalysed by nucleoside-diphosphate kinase: ndk.

## Guanine ribonucleotide degradation, GMP => Urate (module M00959, complete in this genome)
1) GMP => Guanosine. GMP + H2O <=> Guanosine + Orthophosphate (R01227, EC 3.1.3.5). Catalysed by 5'-nucleotidase: H7F36_09570; 5'/3'-nucleotidase: surE.
2) Guanosine <=> Guanine. Guanosine + Orthophosphate <=> Guanine + alpha-D-Ribose 1-phosphate (R02147, EC 2.4.2.1). Catalysed by purine-nucleoside/S-methyl-5'-thioadenosine phosphorylase / adenosine deaminase: pgeF; purine/pyrimidine-nucleoside phosphorylase: H7F36_11640.
3) Guanine => Xanthine. Guanine + H2O <=> Xanthine + Ammonia (R01676, EC 3.5.4.3). Catalysed by guanine deaminase: guaD (H7F36_11310).
4) Xanthine => Urate. Reaction R02103 (H7F36_10695, H7F36_10700, xdhA, xdhB, paoA), as in step 7 of module M00958.

## Further reactions
5-Hydroxyisourate => 5-Hydroxy-2-oxo-4-ureido-2,5-dihydro-1H-imidazole-5-carboxylate. 5-Hydroxyisourate + H2O <=> 5-Hydroxy-2-oxo-4-ureido-2,5-dihydro-1H-imidazole-5-carboxylate (R06601, EC 3.5.2.17). Catalysed by 5-hydroxyisourate hydrolase: uraH (H7F36_11075).
(S)-Allantoin <=> Allantoate. (S)-Allantoin + H2O <=> Allantoate (R02425, EC 3.5.2.5). Catalysed by allantoinase: puuE (H7F36_11065).
D-Ribose 5-phosphate => 5-Phospho-alpha-D-ribose 1-diphosphate. ATP + D-Ribose 5-phosphate <=> AMP + 5-Phospho-alpha-D-ribose 1-diphosphate (R01049, EC 2.7.6.1). Catalysed by ribose-phosphate pyrophosphokinase: H7F36_01270.
AMP => Adenine. AMP + H2O <=> Adenine + D-Ribose 5-phosphate (R00182, EC 3.2.2.4). Catalysed by AMP nucleosidase: H7F36_08255.
Adenine => Hypoxanthine. Adenine + H2O <=> Hypoxanthine + Ammonia (R01244, EC 3.5.4.2). Catalysed by adenine deaminase: H7F36_11295.
dAMP <=> dADP. ATP + dAMP <=> ADP + dADP (R01547, EC 2.7.4.3). Catalysed by adenylate kinase: adk.
dAMP <=> Deoxyadenosine. dAMP + H2O <=> Deoxyadenosine + Orthophosphate (R02088, EC 3.1.3.5). Catalysed by 5'-nucleotidase: H7F36_09570; 5'/3'-nucleotidase: surE.
Adenosine <=> AMP. ATP + Adenosine <=> ADP + AMP (R00185, EC 2.7.1.20). Catalysed by adenosine kinase: H7F36_09210.
Adenosine <=> Adenine. Adenosine + Orthophosphate <=> Adenine + alpha-D-Ribose 1-phosphate (R01561, EC 2.4.2.1). Catalysed by purine-nucleoside/S-methyl-5'-thioadenosine phosphorylase / adenosine deaminase: pgeF; purine/pyrimidine-nucleoside phosphorylase: H7F36_11640.
Xanthosine 5'-phosphate => Xanthosine. Xanthosine 5'-phosphate + H2O <=> Xanthosine + Orthophosphate (R02719, EC 3.1.3.5). Catalysed by 5'-nucleotidase: H7F36_09570; 5'/3'-nucleotidase: surE.
Xanthosine <=> Xanthine. Xanthosine + Orthophosphate <=> Xanthine + alpha-D-Ribose 1-phosphate (R02297, EC 2.4.2.1). Catalysed by purine/pyrimidine-nucleoside phosphorylase: H7F36_11640.
(S)-Allantoin <=> (R)(-)-Allantoin (R03925, EC 5.1.99.3). Catalysed by allantoin racemase: H7F36_05650.
Urea => HCO3- + Ammonia. Urea + 2 H2O <=> HCO3- + 2 Ammonia (R13420, EC 3.5.1.5). Catalysed by urease subunit alpha: ureC (H7F36_00705); urease subunit beta: H7F36_00700; urease subunit gamma: H7F36_00690.
P1,P4-Bis(5'-adenosyl)tetraphosphate => ADP. P1,P4-Bis(5'-adenosyl)tetraphosphate + H2O <=> 2 ADP (R00125, EC 3.6.1.41). Catalysed by bis(5'-nucleosyl)-tetraphosphatase (symmetrical): H7F36_11335.
ATP => 3',5'-Cyclic AMP. ATP <=> 3',5'-Cyclic AMP + Diphosphate (R00089, EC 4.6.1.1). Catalysed by adenylate cyclase: H7F36_04990, H7F36_17840.
GMP => IMP. IMP + Ammonia + NADP+ <=> GMP + NADPH + H+ (R01134, EC 1.7.1.7). Catalysed by GMP reductase: H7F36_11825.
dGTP => dGMP. dGTP + H2O <=> dGMP + Diphosphate (R01855, EC 3.6.1.-). Catalysed by XTP/dITP diphosphohydrolase: rdgB (H7F36_01160).
dGMP <=> Deoxyguanosine. dGMP + H2O <=> Deoxyguanosine + Orthophosphate (R01968, EC 3.1.3.5). Catalysed by 5'-nucleotidase: H7F36_09570; 5'/3'-nucleotidase: surE.
dGMP <=> dGDP. ATP + dGMP <=> ADP + dGDP (R02090, EC 2.7.4.8). Catalysed by guanylate kinase: gmk.
N6-Succino-2-amino-2'-deoxyadenylate => dZMP. N6-Succino-2-amino-2'-deoxyadenylate <=> dZMP + Fumarate (R12851, EC 4.3.2.2). Catalysed by adenylosuccinate lyase: purB.
dZMP => dZDP. dZMP + ATP <=> dZDP + ADP (R12852, EC 2.7.4.8). Catalysed by guanylate kinase: gmk.
dZDP => dZTP. dZDP + ATP <=> dZTP + ADP (R12853, EC 2.7.4.6). Catalysed by nucleoside-diphosphate kinase: ndk.
dGTP => Deoxyguanosine. dGTP + H2O <=> Deoxyguanosine + Triphosphate (R01856, EC 3.1.5.1). Catalysed by dGTPase: H7F36_10005.
GTP => Guanosine 3'-diphosphate 5'-triphosphate. ATP + GTP <=> AMP + Guanosine 3'-diphosphate 5'-triphosphate (R00429, EC 2.7.6.5). Catalysed by GTP pyrophosphokinase: H7F36_18835; GTP diphosphokinase / guanosine-3',5'-bis(diphosphate) 3'-diphosphatase: H7F36_01195.
Guanosine 3'-diphosphate 5'-triphosphate <=> Guanosine 3',5'-bis(diphosphate). Guanosine 3'-diphosphate 5'-triphosphate + H2O <=> Guanosine 3',5'-bis(diphosphate) + Orthophosphate (R03409, EC 3.6.1.11, 3.6.1.40). Catalysed by exopolyphosphatase / guanosine-5'-triphosphate,3'-diphosphate pyrophosphatase: H7F36_15605.
Guanosine 3',5'-bis(diphosphate) <=> GDP. Guanosine 3',5'-bis(diphosphate) + H2O <=> GDP + Diphosphate (R00336, EC 3.1.7.2). Catalysed by GTP diphosphokinase / guanosine-3',5'-bis(diphosphate) 3'-diphosphatase: H7F36_01195.
GTP => 3',5'-Cyclic GMP. GTP <=> 3',5'-Cyclic GMP + Diphosphate (R00434, EC 4.6.1.1). Catalysed by adenylate cyclase: H7F36_04990, H7F36_17840.
IDP <=> ITP. ATP + IDP <=> ADP + ITP (R00722, EC 2.7.4.6). Catalysed by nucleoside-diphosphate kinase: ndk.
ITP => IMP. ITP + H2O <=> IMP + Diphosphate (R00720, EC 3.6.1.66). Catalysed by XTP/dITP diphosphohydrolase: rdgB.
ADP-ribose => D-Ribose 5-phosphate. ADP-ribose + H2O <=> AMP + D-Ribose 5-phosphate (R01054, EC 3.6.1.13, 3.6.1.-). Catalysed by ADP-ribose diphosphatase: H7F36_13780.
alpha-D-Ribose 1-phosphate <=> D-Ribose 5-phosphate (R01057, EC 5.4.2.2). Catalysed by phosphoglucomutase: H7F36_16520.
XTP => Xanthosine 5'-phosphate. XTP + H2O <=> Xanthosine 5'-phosphate + Diphosphate (R02720, EC 3.6.1.66). Catalysed by XTP/dITP diphosphohydrolase: rdgB.
dIDP <=> dITP. ATP + dIDP <=> ADP + dITP (R03530, EC 2.7.4.6). Catalysed by nucleoside-diphosphate kinase: ndk.
dITP => 2'-Deoxyinosine 5'-phosphate. dITP + H2O <=> 2'-Deoxyinosine 5'-phosphate + Diphosphate (R03531, EC 3.6.1.66). Catalysed by XTP/dITP diphosphohydrolase: rdgB.
3'-AMP => Adenosine. 3'-AMP + H2O <=> Adenosine + Orthophosphate (R01562, EC 3.1.3.6). Catalysed by 5'/3'-nucleotidase: surE.
Guanosine 3'-phosphate => Guanosine. Guanosine 3'-phosphate + H2O <=> Guanosine + Orthophosphate (R02148, EC 3.1.3.6). Catalysed by 5'/3'-nucleotidase: surE.
Sulfate => Adenylyl sulfate. ATP + Sulfate <=> Diphosphate + Adenylyl sulfate (R00529, EC 2.7.7.4). Catalysed by sulfate adenylyltransferase subunit 1: H7F36_16175; sulfate adenylyltransferase subunit 2: cysD (H7F36_16180).

## Modules complete in this genome
De novo purine biosynthesis, PRPP + glutamine => IMP (M00048)
Adenine ribonucleotide biosynthesis, IMP => ADP,ATP (M00049)
Guanine ribonucleotide biosynthesis, IMP => GDP,GTP (M00050)
Deoxyribonucleotide biosynthesis, ADP/GDP/CDP/UDP => dATP/dGTP/dCTP/dUTP (M00053)
PRPP biosynthesis, ribose-5P => PRPP (M00005)
Guanine ribonucleotide degradation, GMP => Urate (M00959)
Adenine ribonucleotide degradation, AMP => Urate (M00958)
